blankName (QuantitativeBiology/ai-hackathon-humangem): Beta oxidation of poly-unsaturated fatty acids (mitochondrial)
Organism: Homo sapiens
22 reactions and 8 genes.

- 3-oxo-10(R)-hydroxy-octadeca-(6E,8E,12Z)-trienoate + CoA -> 8(R)-hydroxy-hexadeca-(4E,6E,10Z)-trienoate + acetyl-CoA in the mitochondria. MAR01174 (EC 2.3.1.16, 1.1.1.211), encoded by HADHA and HADHB and ACAA2. PMID 11356170.
- 8(R)-hydroxy-hexadeca-(4E,6E,10Z)-trienoate + O2 -> 8(R)-hydroxy-hexadeca-(2E,4E,6E,10Z)-tetraenoate + H2O2 in the mitochondria. MAR01175 (EC 1.3.3.6), encoded by ACOX3 or ACOX1. PMID 11356170.
- 8(R)-hydroxy-hexadeca-(2E,4E,6E,10Z)-tetraenoate + H+ + NADPH -> 8(R)-hydroxy-hexadeca-(2E,6E,10Z)-trienoate + NADP+ in the mitochondria. MAR01176 (EC 1.3.1.34), encoded by DECR1. PMID 11356170.
- 8(R)-hydroxy-hexadeca-(2E,6E,10Z)-trienoate + H2O -> 3(S),8(R)-dihydroxy-(6E,10Z)-hexadecadienoate in the mitochondria. MAR01177 (EC 4.2.1.17), encoded by HADHA. PMID 11356170.
- 3(S),8(R)-dihydroxy-(6E,10Z)-hexadecadienoate + NAD+ -> 3-oxo-8(R)-hydroxy-hexadeca-(6E,10Z)-dienoate + H+ + NADH in the mitochondria. MAR01178 (EC 1.1.1.35, 1.1.1.211), encoded by HSD17B10 and HADHA and HADH. PMID 11356170.
- 3-oxo-8(R)-hydroxy-hexadeca-(6E,10Z)-dienoate + CoA -> 6(R)-hydroxy-tetradeca-(4E,8Z)-dienoate + acetyl-CoA in the mitochondria. MAR01179 (EC 2.3.1.16, 1.1.1.211), encoded by HADHA and HADHB and ACAA2. PMID 11356170.
- 6(R)-hydroxy-tetradeca-(4E,8Z)-dienoate + O2 -> 6(R)-hydroxy-tetradeca-(2E,4E,8Z)-trienoate + H2O2 in the mitochondria. MAR01180 (EC 1.3.3.6), encoded by ACOX3 or ACOX1. PMID 11356170.
- 6(R)-hydroxy-tetradeca-(2E,4E,8Z)-trienoate + H+ + NADPH <-> 6(R)-hydroxy-tetradeca-(2E,8Z)-dienoate + NADP+ in the mitochondria. MAR01181 (EC 1.3.1.34), encoded by DECR1. PMID 11356170.
- 6(R)-hydroxy-tetradeca-(2E,8Z)-dienoate + H2O -> 3(S),6(R)-dihydroxy-tetradec-(8Z)-enoate in the mitochondria. MAR01182 (EC 4.2.1.17), encoded by HADHA. PMID 11356170.
- 3(S),6(R)-dihydroxy-tetradec-(8Z)-enoate + NAD+ -> 3-oxo-6(R)-hydroxy-tetradec-8-cis-enoate + H+ + NADH in the mitochondria. MAR01183 (EC 1.1.1.35, 1.1.1.211), encoded by HSD17B10 and HADHA and HADH. PMID 11356170.
- 3-oxo-6(R)-hydroxy-tetradec-8-cis-enoate + CoA -> 4(R)-hydroxy-dodec-(6Z)-enoate + acetyl-CoA in the mitochondria. MAR01184 (EC 2.3.1.16, 1.1.1.211), encoded by HADHA and HADHB and ACAA2. PMID 11356170.
- 3-oxo-8(S)-hydroxy-hexadeca-(6E,10Z)-dienoate + CoA <-> 6(S)-hydroxy-tetradeca-(4E,8Z)-dienoate + acetyl-CoA in the mitochondria. MAR01221 (EC 2.3.1.16, 1.1.1.211), encoded by HADHA and HADHB and ACAA2. PMID 11356170.
- 6(S)-hydroxy-tetradeca-(4E,8Z)-dienoate + O2 -> 6(S)-hydroxy-tetradeca-(2E,4E,8Z)-trienoate + H2O2 in the mitochondria. MAR01223 (EC 1.3.3.6), encoded by ACOX3 or ACOX1. PMID 11356170.
- 6(S)-hydroxy-tetradeca-(2E,4E,8Z)-trienoate + H+ + NADPH <-> 6(S)-hydroxy-tetradeca-(2E,8Z)-dienoate + NADP+ in the mitochondria. MAR01222 (EC 1.3.1.34), encoded by DECR1. PMID 11356170.
- 6(S)-hydroxy-tetradeca-(2E,8Z)-dienoate + H2O -> 3(S),6(S)-dihydroxy-tetradec-(8Z)-enoate in the mitochondria. MAR01224 (EC 4.2.1.17), encoded by HADHA. PMID 11356170.
- 3(S),6(S)-dihydroxy-tetradec-(8Z)-enoate + NAD+ -> 3-oxo-6(S)-hydroxy-tetradec-(8Z)-enoate + H+ + NADH in the mitochondria. MAR01225 (EC 1.1.1.35, 1.1.1.211), encoded by HSD17B10 and HADHA and HADH. PMID 11356170.
- 3-oxo-6(S)-hydroxy-tetradec-(8Z)-enoate + CoA -> 4(S)-hydroxy-dodec-(6Z)-enoate + acetyl-CoA in the mitochondria. MAR01226 (EC 2.3.1.16, 1.1.1.211), encoded by HADHA and HADHB and ACAA2. PMID 11356170.
- 3-oxo-10(S)-hydroxy-octadeca-(6E,8E,12Z)-trienoate + CoA -> 8(S)-hydroxy-hexadeca-(4E,6E,10Z)-trienoate + acetyl-CoA in the mitochondria. MAR01216 (EC 2.3.1.16, 1.1.1.211), encoded by HADHA and HADHB and ACAA2. PMID 11356170.
- 8(S)-hydroxy-hexadeca-(4E,6E,10Z)-trienoate + O2 -> 8(S)-hydroxy-hexadeca-(2E,4E,6E,10Z)-tetraenoate + H2O2 in the mitochondria. MAR01217 (EC 1.3.3.6), encoded by ACOX3 or ACOX1. PMID 11356170.
- 8(S)-hydroxy-hexadeca-(2E,4E,6E,10Z)-tetraenoate + H+ + NADPH -> 8(S)-hydroxy-hexadeca-(2E,6E,10Z)-trienoate + NADP+ in the mitochondria. MAR01218 (EC 1.3.1.34), encoded by DECR1. PMID 11356170.
- 3(S),8(S)-dihydroxy-(6E,10Z)-hexadecadienoate <-> 8(S)-hydroxy-hexadeca-(2E,6E,10Z)-trienoate + H2O in the mitochondria. MAR01219 (EC 4.2.1.17), encoded by HADHA. PMID 11356170.
- 3(S),8(S)-dihydroxy-(6E,10Z)-hexadecadienoate + NAD+ <-> 3-oxo-8(S)-hydroxy-hexadeca-(6E,10Z)-dienoate + H+ + NADH in the mitochondria. MAR01220 (EC 1.1.1.35, 1.1.1.211), encoded by HSD17B10 and HADHA and HADH. PMID 11356170.

Genes: HADHA, HADHB, ACAA2, ACOX3, ACOX1, DECR1, HSD17B10, HADH